Lysine biosynthesis - Vibrio sp. STUT-A11
KEGG pathway vib00300
Organism: Vibrio sp. STUT-A11 (Prokaryotes > Bacteria > other Gammaproteobacteria > Vibrio)
The steps and any description are KEGG's general ones. This genome's genes are matched to them by orthology.
Only part of this genome's gene assignments is listed here.
Class: Metabolism > Amino acid metabolism

Lysine biosynthesis, succinyl-DAP pathway, aspartate => lysine (module M00016, complete in this genome)
Step 1: L-Aspartate => 4-Phospho-L-aspartate. ATP + L-Aspartate <=> ADP + 4-Phospho-L-aspartate (R00480, EC 2.7.2.4). Catalysed by bifunctional aspartokinase / homoserine dehydrogenase 1: thrA (VspSTUT11_25170).
Step 2: 4-Phospho-L-aspartate => L-Aspartate 4-semialdehyde. L-Aspartate 4-semialdehyde + Orthophosphate + NADP+ <=> 4-Phospho-L-aspartate + NADPH + H+ (R02291, EC 1.2.1.11). Catalysed by aspartate-semialdehyde dehydrogenase: asd_1 (VspSTUT11_07780), asd_2 (VspSTUT11_08270).
Step 3: L-Aspartate 4-semialdehyde => (2S,4S)-4-Hydroxy-2,3,4,5-tetrahydrodipicolinate. Reaction R10147.
Step 4: (2S,4S)-4-Hydroxy-2,3,4,5-tetrahydrodipicolinate => 2,3,4,5-Tetrahydrodipicolinate. 2,3,4,5-Tetrahydrodipicolinate + NAD+ + H2O <=> (2S,4S)-4-Hydroxy-2,3,4,5-tetrahydrodipicolinate + NADH + H+ (R04198, EC 1.17.1.8). Catalysed by 4-hydroxy-tetrahydrodipicolinate reductase: dapB (VspSTUT11_25370). Alternatively: 2,3,4,5-Tetrahydrodipicolinate + NADP+ + H2O <=> (2S,4S)-4-Hydroxy-2,3,4,5-tetrahydrodipicolinate + NADPH + H+ (R04199, EC 1.17.1.8). Catalysed by 4-hydroxy-tetrahydrodipicolinate reductase: dapB.
Step 5: 2,3,4,5-Tetrahydrodipicolinate => N-Succinyl-2-L-amino-6-oxoheptanedioate. Succinyl-CoA + 2,3,4,5-Tetrahydrodipicolinate + H2O <=> CoA + N-Succinyl-2-L-amino-6-oxoheptanedioate (R04365, EC 2.3.1.117). Catalysed by 2,3,4,5-tetrahydropyridine-2,6-dicarboxylate N-succinyltransferase: dapD (VspSTUT11_05920).
Step 6: N-Succinyl-2-L-amino-6-oxoheptanedioate <=> N-Succinyl-LL-2,6-diaminoheptanedioate. N-Succinyl-LL-2,6-diaminoheptanedioate + 2-Oxoglutarate <=> N-Succinyl-2-L-amino-6-oxoheptanedioate + L-Glutamate (R04475, EC 2.6.1.17). Catalysed by acetylornithine/N-succinyldiaminopimelate aminotransferase: argD (VspSTUT11_02120).
Step 7: N-Succinyl-LL-2,6-diaminoheptanedioate => LL-2,6-Diaminoheptanedioate. N-Succinyl-LL-2,6-diaminoheptanedioate + H2O <=> Succinate + LL-2,6-Diaminoheptanedioate (R02734, EC 3.5.1.18). Catalysed by succinyl-diaminopimelate desuccinylase: dapE (VspSTUT11_06980).
Step 8: LL-2,6-Diaminoheptanedioate <=> meso-2,6-Diaminoheptanedioate (R02735, EC 5.1.1.7). Catalysed by diaminopimelate epimerase: dapF (VspSTUT11_00630).
Step 9: meso-2,6-Diaminoheptanedioate => L-Lysine. meso-2,6-Diaminoheptanedioate <=> L-Lysine + CO2 (R00451, EC 4.1.1.20). Catalysed by diaminopimelate decarboxylase: lysA (VspSTUT11_00620).

Further reactions
meso-2,6-Diaminoheptanedioate => UDP-N-acetylmuramoyl-L-alanyl-gamma-D-glutamyl-meso-2,6-diaminopimelate. ATP + UDP-N-acetylmuramoyl-L-alanyl-D-glutamate + meso-2,6-Diaminoheptanedioate <=> ADP + Orthophosphate + UDP-N-acetylmuramoyl-L-alanyl-gamma-D-glutamyl-meso-2,6-diaminopimelate (R02788, EC 6.3.2.13). Catalysed by UDP-N-acetylmuramoyl-L-alanyl-D-glutamate--2,6-diaminopimelate ligase: murE (VspSTUT11_25510).
UDP-N-acetylmuramoyl-L-alanyl-gamma-D-glutamyl-meso-2,6-diaminopimelate => UDP-N-acetylmuramoyl-L-alanyl-D-glutamyl-6-carboxy-L-lysyl-D-alanyl-D-alanine. ATP + UDP-N-acetylmuramoyl-L-alanyl-gamma-D-glutamyl-meso-2,6-diaminopimelate + D-Alanyl-D-alanine <=> ADP + Orthophosphate + UDP-N-acetylmuramoyl-L-alanyl-D-glutamyl-6-carboxy-L-lysyl-D-alanyl-D-alanine (R04617, EC 6.3.2.10). Catalysed by UDP-N-acetylmuramoyl-tripeptide--D-alanyl-D-alanine ligase: murF (VspSTUT11_25500).
L-Homoserine <=> L-Aspartate 4-semialdehyde. L-Homoserine + NAD+ <=> L-Aspartate 4-semialdehyde + NADH + H+ (R01773, EC 1.1.1.3). Catalysed by bifunctional aspartokinase / homoserine dehydrogenase 1: thrA.
L-Homoserine <=> L-Aspartate 4-semialdehyde. L-Homoserine + NADP+ <=> L-Aspartate 4-semialdehyde + NADPH + H+ (R01775, EC 1.1.1.3). Catalysed by bifunctional aspartokinase / homoserine dehydrogenase 1: thrA.

Modules complete in this genome
Lysine biosynthesis, succinyl-DAP pathway, aspartate => lysine (M00016)
